One subsystem of EMBL GEMs Enterococcus faecalis V583, a genome-scale metabolic model of Enterococcus faecalis V583: 3 reactions and 5 genes.
The model file names no subsystems; reactions are grouped by the subsystem or pathway that their identifiers have in BiGG, VMH, KEGG or MetaCyc, so a group may be only a fragment of its pathway.

reaction | equation | compartment | EC | gene rule | PMID
FMN reductase  NADPH dependent | FMN + H+ + NADPH → NADP+ + Flavin mononucleotide reduced | cytosol | - | NP_814910.1 | -
Menaquinol oxidase  71 protons | 2 H+ [cytosol] + 0.5 O2 [cytosol] + Menaquinol 7 [cytosol] → H2O [cytosol] + 2 H+ [extracellular space] + Menaquinone 7 [cytosol] | several | - | NP_815723.1 and NP_815724.1 | -
NADH dehydrogenase  Menaquinone 7  no proton | H+ + NADH + Menaquinone 7 → NAD+ + Menaquinol 7 | cytosol | - | NP_815718.1 or NP_816854.1 | -

Genes: NP_815723.1, NP_815724.1, NP_814910.1, NP_815718.1, NP_816854.1

Subsystem: Membrane bioenergetics